Organism: Homo sapiens
Category: Metabolic

## Summary
A triglyceride (TG, triacylglycerol, TAG, or triacylglyceride) is an ester derived from glycerol and three fatty acids. Triglycerides are the main constituents of body fat in humans and other animals, as well as vegetable fat. They are also present in the blood to enable the bidirectional transference of adipose fat and blood glucose from the liver, and are a major component of human skin oils. (Wikipedia) De novo biosynthesis of triglycerides is also known as the phosphatidic acid pathway, and it is mainly associated with the liver and adipose tissue. All membrane-localized enzymes are coloured dark green in the image. First, dihydroxyacetone phosphate (or glycerone phosphate) from glycolysis is used by the cytosolic enzyme glycerol-3-phosphate dehydrogenase [NAD(+)] to synthesize sn-glycerol 3-phosphate. Second, the mitochondrial outer membrane enzyme glycerol-3-phosphate acyltransferase esterifies an acyl-group to the sn-1 position of sn-glycerol 3-phosphate to form 1-acyl-sn-glycerol 3-phosphate (lysophosphatidic acid or LPA). The next three steps are localized to the endoplasmic reticulum membrane. The enzyme 1-acyl-sn-glycerol-3-phosphate acyltransferase converts LPA into phosphatidic acid (1,2-diacyl-sn-glycerol 3-phosphate) by esterifying an acyl-group to the sn-2 position of the glycerol backbone. Next, magnesium-dependent phosphatidate phosphatase catalyzes the conversion of phosphatidic acid into diacylglycerol. Last, the enzyme diacylglycerol O-acyltransferase synthesizes triacylglycerol from diacylglycerol and a fatty acyl-CoA.

## Proteins
Glycerol-3-phosphate acyltransferase 1, mitochondrial (GPAM, Q9HCL2); Glycerol-3-phosphate dehydrogenase [NAD(+)], cytoplasmic (GPD1, P21695); 1-acyl-sn-glycerol-3-phosphate acyltransferase alpha (AGPAT1, Q99943); Diacylglycerol O-acyltransferase 1 (DGAT1, O75907); Phosphatidate phosphatase LPIN1 (LPIN1, Q14693)

## Metabolites
Coenzyme A; DG(i-21:0/i-19:0/0:0); Dihydroxyacetone phosphate; Docosanoyl-CoA; Glycerol 3-phosphate; Hydrogen Ion; Isoheneicosanoyl-CoA; Isononadecanoyl-CoA; LPA(i-21:0/0:0); NAD; NADH; PA(i-21:0/i-19:0); Phosphate; TG(i-21:0/i-19:0/22:0); Water

## Steps
1. NADH + Dihydroxyacetone phosphate + Hydrogen Ion => NAD + Glycerol 3-phosphate; catalysed by Glycerol-3-phosphate dehydrogenase [NAD(+)], cytoplasmic (GPD1)
2. Isoheneicosanoyl-CoA + Glycerol 3-phosphate => Coenzyme A + LPA(i-21:0/0:0); catalysed by Glycerol-3-phosphate acyltransferase 1, mitochondrial (GPAM)
3. LPA(i-21:0/0:0) + Isononadecanoyl-CoA => Coenzyme A + PA(i-21:0/i-19:0); catalysed by 1-acyl-sn-glycerol-3-phosphate acyltransferase alpha (AGPAT1)
4. Water + PA(i-21:0/i-19:0) => DG(i-21:0/i-19:0/0:0) + Phosphate; catalysed by Phosphatidate phosphatase LPIN1 (LPIN1)
5. DG(i-21:0/i-19:0/0:0) + Docosanoyl-CoA => Coenzyme A + TG(i-21:0/i-19:0/22:0); catalysed by Diacylglycerol O-acyltransferase 1 (DGAT1)

## Linked pathways
Glycolysis via Dihydroxyacetone phosphate

## References
PMID 18238778, PMID 21873652, PMID 16214399, PMID 8944226, PMID 24549054, PMID 7772607, PMID 14702039, PMID 17974005

Pathway: De Novo Triacylglycerol Biosynthesis TG(i-21:0/i-19:0/22:0) (SMP0041444, PW042348)